One subsystem of iCR744 (SophiaSantos/DesignOptimizationMicrobialCommunities), a genome-scale metabolic model of an organism or community that the file does not name: 40 reactions.
The model file names no subsystems; reactions are grouped by the subsystem or pathway that their identifiers have in BiGG, VMH, KEGG or MetaCyc, so a group may be only a fragment of its pathway.

- coa + oxadpcoa <-> succoa + accoa in the cytosol. Acetyl-CoA acyltransferase (hexadecanoyl-CoA), (r), no gene assigned.
- accoa + ACP <-> coa + acACP in the cytosol. Acetyl-CoA ACP transacylase (EC 2.3.1.-, 2.3.1.179, 2.3.1.180), no gene assigned.
- h + malACP + accoa -> coa + co2 + actACP in the cytosol. Beta-ketoacyl-ACP synthase (2) (EC 2.3.1.180), no gene assigned.
- 22 h + 15 nadph + 7 malACP + actACP -> octeACP + 15 nadp + 8 h2o + 7 co2 + 7 ACP in the cytosol. Fatty acid biosynthesis (n-C18:1), no gene assigned.
- malcoa + ACP <-> coa + malACP in the cytosol. Malonyl-CoA-ACP transacylase (EC 2.3.1.-, 2.3.1.0, 2.3.1.39), no gene assigned.
- 19 h + 13 nadph + 6 malACP + actACP -> 13 nadp + hdeACP + 7 h2o + 6 co2 + 6 ACP in the cytosol. Fatty acid biosynthesis (n-C16:1), no gene assigned.
- 0.373 octeACP + 0.208 myrsACP + 0.322 hdeACP + 0.982 palmACP + glyc3p + 0.115 tdeACP -> 0.02 pa_EC + 2 ACP in the cytosol. Phosphatidic acid synthase (Ecoli), no gene assigned.
- h + ctp + 0.02 pa_EC <-> ppi + 0.02 cdpdag_EC in the cytosol. CDP-Diacylglycerol synthetase (Ecoli), no gene assigned.
- 0.02 cdpdag_EC + ser-L <-> h + cmp + 0.02 ps_EC in the cytosol. Phosphatidylserine syntase (Ecoli), no gene assigned.
- h + 0.02 ps_EC -> 0.02 pe_EC + co2 in the cytosol. Phosphatidylserine decarboxylase (Ecoli) (EC 4.1.1.65), no gene assigned.
- 0.02 cdpdag_EC + glyc3p <-> 0.02 pgp_EC + h + cmp in the cytosol. Phosphatidylglycerol synthase (Ecoli), no gene assigned.
- 0.02 pgp_EC + h2o -> 0.02 pg_EC + pi in the cytosol. Phosphatidylglycerol phosphate phosphatase (Ecoli) (EC 3.1.3.27), no gene assigned.
- 0.04 pg_EC <-> 0.02 clpn_EC + glyc in the cytosol. Cardiolipin Synthase (E.coli), no gene assigned.
- 14 h + 10 nadph + 4 malACP + actACP -> 10 nadp + 5 h2o + 4 co2 + ddcaACP + 4 ACP in the cytosol. Fatty acid biosynthesis (n-C12:0), no gene assigned.
- 2 h + nadph + malACP + ddcaACP -> nadp + 3htdACP + co2 + ACP in the cytosol. 3-hydroxy-myristoyl-ACP synthesis, no gene assigned.
- 17 h + 12 nadph + 5 malACP + actACP -> 12 nadp + myrsACP + 6 h2o + 5 co2 + 5 ACP in the cytosol. Fatty acid biosynthesis (n-C14:0), no gene assigned.
- 20 h + 14 nadph + 6 malACP + actACP -> 14 nadp + 7 h2o + 6 co2 + palmACP + 6 ACP in the cytosol. Fatty acid biosynthesis (n-C16:0), no gene assigned.
- 16 h + 11 nadph + 5 malACP + actACP -> 11 nadp + 6 h2o + 5 co2 + 5 ACP + tdeACP in the cytosol. Fatty acid biosynthesis (n-C14:1), no gene assigned.
- atp + hco3 + accoa -> h + malcoa + pi + adp in the cytosol. Acetyl-CoA carboxylase (EC 6.4.1.2), no gene assigned.
- occoa + accoa <-> coa + 3odcoa in the cytosol. Acetyl-CoA C-acyltransferase (octanoyl-CoA) (r) (EC 2.3.1.16, 2.3.1.9), no gene assigned.
- h + 3odcoa + nadh <-> nad + 3hdcoa in the cytosol. 3-hydroxyacyl-CoA dehydrogenase (3-oxodecanoyl-CoA) (EC 1.1.1.211, 1.1.1.35), no gene assigned.
- 3hdcoa <-> h2o + dc2coa in the cytosol. 3-hydroxyacyl-CoA dehydratase (3-hydroxydecanoyl-CoA) (EC 4.2.1.17, 4.2.1.74), no gene assigned.
- accoa + hxcoa <-> coa + 3oocoa in the cytosol. Acetyl-CoA C-acyltransferase (hexanoyl-CoA) (r) (EC 2.3.1.9), no gene assigned.
- h + 3oocoa + nadh <-> 3hocoa + nad in the cytosol. 3-hydroxyacyl-CoA dehydrogenase (3-oxooctanoyl-CoA) (EC 1.1.1.211, 1.1.1.35), no gene assigned.
- 3hocoa <-> h2o + oc2coa in the cytosol. 3-hydroxyacyl-CoA dehydratase (3-hydroxyoctanoyl-CoA) (EC 4.2.1.17, 4.2.1.74), no gene assigned.
- btcoa + accoa <-> coa + 3ohcoa in the cytosol. Acetyl-CoA C-acyltransferase (butanoyl-CoA) (r) (EC 2.3.1.16, 2.3.1.9), no gene assigned.
- h + 3ohcoa + nadh <-> nad + 3hhcoa in the cytosol. 3-hydroxyacyl-CoA dehydrogenase (3-oxohexanoyl-CoA) (EC 1.1.1.211, 1.1.1.35), no gene assigned.
- 3hhcoa <-> hx2coa + h2o in the cytosol. 3-hydroxyacyl-CoA dehydratase (3-hydroxyhexanoyl-CoA) (EC 4.2.1.17, 4.2.1.74), no gene assigned.
- 2 accoa <-> coa + aacoa in the cytosol. Acetyl-CoA C-acetyltransferase (EC 2.3.1.9), no gene assigned.
- h + nadh + aacoa <-> 3hbycoa + nad in the cytosol. 3-hydroxyacyl-CoA dehydrogenase (acetoacetyl-CoA) (EC 1.1.1.35), no gene assigned.
- 3hbycoa <-> b2coa + h2o in the cytosol. 3-hydroxyacyl-CoA dehydratase (3-hydroxybutanoyl-CoA) (EC 4.2.1.150, 4.2.1.17, 4.2.1.55), no gene assigned.
- tdcoa + accoa <-> coa + 3ohdcoa in the cytosol. Acetyl-CoA C-acyltransferase (tetradecanoyl-CoA) (r) (EC 2.3.1.155, 2.3.1.16, 2.3.1.9), no gene assigned.
- h + nadh + 3ohdcoa <-> nad + 3hhdcoa in the cytosol. 3-hydroxyacyl-CoA dehydrogenase (3-oxohexadecanoyl-CoA) (EC 1.1.1.211, 1.1.1.35), no gene assigned.
- 3hhdcoa <-> hdd2coa + h2o in the cytosol. 3-hydroxyacyl-CoA dehydratase (3-hydroxyhexadecanoyl-CoA) (EC 4.2.1.17, 4.2.1.74), no gene assigned.
- ddcoa + accoa <-> coa + 3otdcoa in the cytosol. Acetyl-CoA C-acyltransferase (dodecanoyl-CoA) (r) (EC 2.3.1.16, 2.3.1.9), no gene assigned.
- h + 3otdcoa + nadh <-> nad + 3htdcoa in the cytosol. 3-hydroxyacyl-CoA dehydrogenase (3-oxotetradecanoyl-CoA) (EC 1.1.1.211, 1.1.1.35), no gene assigned.
- 3htdcoa <-> td2coa + h2o in the cytosol. 3-hydroxyacyl-CoA dehydratase (3-hydroxytetradecanoyl-CoA) (EC 4.2.1.17, 4.2.1.74), no gene assigned.
- dccoa + accoa <-> 3oddcoa + coa in the cytosol. Acetyl-CoA C-acyltransferase (decanoyl-CoA) (r) (EC 2.3.1.9), no gene assigned.
- 3oddcoa + h + nadh <-> 3hddcoa + nad in the cytosol. 3-hydroxyacyl-CoA dehydrogenase (3-oxododecanoyl-CoA) (EC 1.1.1.211, 1.1.1.35), no gene assigned.
- 3hddcoa <-> trans-dd2coa + h2o in the cytosol. 3-hydroxyacyl-CoA dehydratase (3-hydroxydodecanoyl-CoA) (EC 4.2.1.17, 4.2.1.74), no gene assigned.

Subsystem: Membrane Lipid Metabolism